Cardiolipin Biosynthesis CL(i-14:0/18:2(9Z,11Z)/19:0/22:0) (SMP0242254, PW244006)

Organism: Homo sapiens
Category: Metabolite Pathway / Metabolic

Summary
Cardiolipin (CL) is an important component of the inner mitochondrial membrane where it constitutes about 20% of the total lipid composition. It is essential for the optimal function of numerous enzymes that are involved in mitochondrial energy metabolism (Wikipedia). Cardiolipin biosynthesis occurs mainly in the mitochondria, but there also exists an alternative synthesis route for CDP-diacylglycerol that takes place in the endoplasmic reticulum. This second route may supplement this pathway. All membrane-localized enzymes are coloured dark green in the image. First, dihydroxyacetone phosphate (or glycerone phosphate) from glycolysis is used by the cytosolic enzyme glycerol-3-phosphate dehydrogenase [NAD(+)] to synthesize sn-glycerol 3-phosphate. Second, the mitochondrial outer membrane enzyme glycerol-3-phosphate acyltransferase esterifies an acyl-group to the sn-1 position of sn-glycerol 3-phosphate to form 1-acyl-sn-glycerol 3-phosphate (lysophosphatidic acid or LPA). Third, the enzyme 1-acyl-sn-glycerol-3-phosphate acyltransferase converts LPA into phosphatidic acid (PA or 1,2-diacyl-sn-glycerol 3-phosphate) by esterifying an acyl-group to the sn-2 position of the glycerol backbone. PA is then transferred to the inner mitochondrial membrane to continue cardiolipin synthesis. Fourth, magnesium-dependent phosphatidate cytidylyltransferase catalyzes the conversion of PA into CDP-diacylglycerol. Fifth, CDP-diacylglycerol--glycerol-3-phosphate 3-phosphatidyltransferase synthesizes phosphatidylglycerophosphate (PGP). Sixth, phosphatidylglycerophosphatase and protein-tyrosine phosphatase dephosphorylates PGP to form phosphatidylglycerol (PG). Last, cardiolipin synthase catalyzes the synthesis of cardiolipin by transferring a phosphatidyl group from a second CDP-diacylglycerol to PG. It requires a divalent metal cation cofactor.

Reactions among these elements
1. Dihydroxyacetone phosphate + NADH => Glycerol 3-phosphate + NAD; catalyst: Glycerol-3-phosphate dehydrogenase [NAD(+)], cytoplasmic (GPD1)
2. Isotetradecanoyl-CoA + Glycerol 3-phosphate => Coenzyme A + LysoPA(i-14:0/0:0); catalyst: Glycerol-3-phosphate acyltransferase (GPAM)

Proteins
Glycerol-3-phosphate dehydrogenase [NAD(+)], cytoplasmic (GPD1, P21695); 1-Acyl-sn-glycerol-3-phosphate acyltransferase epsilon (AGPAT5, Q9NUQ2); Phosphatidate cytidylyltransferase 2 (CDS2, O95674); CDP-diacylglycerol--glycerol-3-phosphate 3-phosphatidyltransferase, mitochondrial (PGS1, Q32NB8); Phosphatidylglycerophosphatase and protein-tyrosine phosphatase 1 (PTPMT1, Q8WUK0); Cardiolipin synthase (CRLS1, Q9UJA2); Glycerol-3-phosphate acyltransferase

Genes in the diagram
GPAM

Metabolites
(9Z,11Z)-Octadecadienoyl-CoA; CDP-DG(i-14:0/18:2(9Z,11Z)); Coenzyme A; Cytidine monophosphate; Cytidine triphosphate; Dihydroxyacetone phosphate; Glycerol 3-phosphate; Hydrogen Ion; Isotetradecanoyl-CoA; LysoPA(i-14:0/0:0); NAD; NADH; PG(16:0/16:0); Phosphate; Pyrophosphate; Water

References
PMID 16678169, PMID 21173190, PMID 22409430, PMID 18238778, PMID 16460752, PMID 24549054, PMID 7772607, PMID 14702039, PMID 17974005